One subsystem of Path2Models BMID000000140719, a genome-scale metabolic model of Halothermothrix orenii (strain H 168 / OCM 544 / DSM 9562): 1 reaction and 2 genes.
The model assigns no subsystems; reactions are grouped by the KEGG pathway of their KEGG reaction, so a group may be only a fragment of its pathway. Arrows are two-way because the pipeline did not curate directions.

1. D-glyceraldehyde-3-phosphate aldose-ketose-isomerase, EC 5.3.1.1
   glycerone phosphate ⇌ D-glyceraldehyde 3-phosphate  (intracellular)
   Genes: Hore_15810 or MetaCyc_GHB1_1645_MONOMER

Genes: Hore_15810, MetaCyc_GHB1_1645_MONOMER

Subsystem: Inositol phosphate metabolism